Streptomycin biosynthesis in Toxoplasma gondii ME49
Subsystem of model_Tgondii_sampler (BioSystemsUM/merlinv4_paper), a genome-scale metabolic model of Toxoplasma gondii ME49. It holds 3 reactions and 3 genes.

1. ATP + D-Glucose <=> ADP + D-Glucose 6-phosphate (R00299__in), EC 2.7.1.2, 2.7.1.1
   ATP + D-Glucose ⇌ D-Glucose 6-phosphate + ADP  (inside)
   Genes: TGME49_265450

2. D-Glucose 1-phosphate <=> D-Glucose 6-phosphate (R08639__in), EC 5.4.2.2, 5.4.2.5
   D-Glucose 1-phosphate ⇌ D-Glucose 6-phosphate  (inside)
   Genes: GPM2

3. 1D-myo-Inositol 3-phosphate + H2O <=> myo-Inositol + Orthophosphate (R01187__in), EC 3.1.3.25
   H2O + 1D-myo-Inositol 3-phosphate ⇌ myo-Inositol + Orthophosphate  (inside)
   Genes: TGME49_222970